A KEGG organism pathway
Organism: Agrobacterium pusense IRBG74 (Prokaryotes > Bacteria > Alphaproteobacteria > Agrobacterium)
Derived from the reference map by orthology, which does not show that the pathway is active here.

Reactions:
Propanoyl-CoA <=> Propenoyl-CoA. Electron-transferring flavoprotein + Propanoyl-CoA <=> Reduced electron-transferring flavoprotein + Propenoyl-CoA (R04432, EC 1.3.8.1). Catalysed by butyryl-CoA dehydrogenase: mmgC (BN877_II0490).
Propenoyl-CoA <=> 3-Hydroxypropionyl-CoA. 3-Hydroxypropionyl-CoA <=> Propenoyl-CoA + H2O (R03045, EC 4.2.1.17). Catalysed by enoyl-CoA hydratase: BN877_I0322; 3-hydroxyacyl-CoA dehydrogenase / enoyl-CoA hydratase / 3-hydroxybutyryl-CoA epimerase: fadB (BN877_I0480).
3-Oxopropanoate => Acetyl-CoA. 3-Oxopropanoate + CoA + NAD+ <=> Acetyl-CoA + CO2 + NADH + H+ (R00705, EC 1.2.1.18, 1.2.1.27). Catalysed by malonate-semialdehyde dehydrogenase (acetylating) / methylmalonate-semialdehyde dehydrogenase: mmsa (BN877_I0200).
3-Oxopropanoate => Acetyl-CoA. 3-Oxopropanoate + CoA + NADP+ <=> Acetyl-CoA + CO2 + NADPH + H+ (R00706, EC 1.2.1.18). Catalysed by malonate-semialdehyde dehydrogenase (acetylating) / methylmalonate-semialdehyde dehydrogenase: mmsa.
3-Oxopropanoate <=> beta-Alanine. L-Alanine + 3-Oxopropanoate <=> Pyruvate + beta-Alanine (R00907, EC 2.6.1.18). Catalysed by beta-alanine--pyruvate transaminase: BN877_II1516.
beta-Alanine => Pantothenate. ATP + (R)-Pantoate + beta-Alanine <=> AMP + Diphosphate + Pantothenate (R02473, EC 6.3.2.1). Catalysed by pantoate--beta-alanine ligase: panC (BN877_II0499).
5,6-Dihydrouracil <=> 3-Ureidopropionate. 5,6-Dihydrouracil + H2O <=> 3-Ureidopropionate (R02269, EC 3.5.2.2). Catalysed by dihydropyrimidinase: dht (BN877_I2463).
3-Ureidopropionate <=> beta-Alanine. 3-Ureidopropionate + H2O <=> beta-Alanine + CO2 + Ammonia (R00905, EC 3.5.1.6). Catalysed by beta-ureidopropionase / N-carbamoyl-L-amino-acid hydrolase: BN877_I2462, BN877_p0407, amaB (BN877_p0442).
3-Aminopropanal => beta-Alanine. 3-Aminopropanal + NAD+ + H2O <=> beta-Alanine + NADH + H+ (R00904, EC 1.2.1.3). Catalysed by aldehyde dehydrogenase (NAD+): BN877_II1411, BN877_II1903.
4-Aminobutyraldehyde => 4-Aminobutanoate. 4-Aminobutyraldehyde + NAD+ + H2O <=> 4-Aminobutanoate + NADH + H+ (R02549, EC 1.2.1.3). Catalysed by aldehyde dehydrogenase (NAD+): BN877_II1411, BN877_II1903.

Compounds on the reference map, across all species:
Acetyl-CoA; L-Aspartate; Malonyl-CoA; beta-Alanine; Propanoyl-CoA; Uracil; L-Histidine; 3-Oxopropanoate; Spermidine; 4-Aminobutanoate; Malonate; Carnosine; 5,6-Dihydrouracil; 4-Aminobutyraldehyde; Spermine; Propynoate; Pantothenate; Propenoyl-CoA; 1,3-Diaminopropane; 3-Hydroxypropanoate; N-Acetyl-beta-alanine; beta-Alanyl-N(pi)-methyl-L-histidine; beta-Alanyl-CoA; 3-Ureidopropionate; D-4'-Phosphopantothenate; Quinolinate; beta-Alanyl-L-arginine; beta-Alanyl-L-lysine; 3-Aminopropanal; 3-Hydroxypropionyl-CoA; beta-Nitropropanoate; 3-Aminopropiononitrile

Name of this pathway: beta-Alanine metabolism - Agrobacterium pusense IRBG74
KEGG pathway rir00410
Class: Metabolism > Metabolism of other amino acids

Related pathways:
Fatty acid biosynthesis; Pyrimidine metabolism; Alanine, aspartate and glutamate metabolism; Arginine and proline metabolism; Cyanoamino acid metabolism; Propanoate metabolism; Pantothenate and CoA biosynthesis
